One subsystem of lane122s000600_bin.1.s (franciscozorrilla/soil_auxo), a genome-scale metabolic model of an organism or community that the file does not name: 4 reactions and 4 genes.
The model file names no subsystems; reactions are grouped by the subsystem or pathway that their identifiers have in BiGG, VMH, KEGG or MetaCyc, so a group may be only a fragment of its pathway.

1. Methylcrotonoyl-CoA carboxylase, EC 6.4.1.4
   3-Methylbut-2-enoyl-CoA + ATP + Bicarbonate => 3-Methylglutaconyl-CoA + ADP + H+ + Phosphate  (cytosol)
   Genes: NODE_1_length_662519_cov_5_597737_616 and NODE_1_length_662519_cov_5_597737_618

2. Methylglutaconyl-CoA hydratase, EC 4.2.1.18
   3-Methylglutaconyl-CoA + H2O <=> Hydroxymethylglutaryl CoA  (cytosol)
   Genes: NODE_1_length_662519_cov_5_597737_617

3. 2-oxoisovalerate dehydrogenase (acylating; 4-methyl-2-oxopentaoate), EC 1.2.1.25
   4-Methyl-2-oxopentanoate + CoA + NAD+ <=> CO2 + Isovaleryl-CoA + NADH  (cytosol)
   Genes: NODE_1_length_662519_cov_5_597737_485

4. 2-oxoisovalerate dehydrogenase (acylating; 3-methyl-2-oxobutanoate), EC 1.2.1.25
   3-Methyl-2-oxobutanoate + CoA + NAD+ => CO2 + Isobutyryl-CoA + NADH  (cytosol)
   Genes: NODE_1_length_662519_cov_5_597737_485

Subsystem: Valine, leucine and isoleucine degradation